AGORA2 Helicobacter pylori GAM83T: Vitamin B2 metabolism
Organism: Helicobacter pylori GAM83T
12 reactions and 11 genes.
Reactions are grouped by the subsystem they have in other AGORA2 strains.

1. 3,4-Dihydroxy-2-butanone-4-phosphate synthase (DB4PS), EC 4.1.99.12
   D-ribulose 5-phosphate(2-) → 3,4-dihydroxy-2-butanone 4-phosphate + Formate + H+  (cytoplasm)
   Genes: 1159056.3.704_6.peg

2. riboflavin synthase (RBFSa), EC 2.5.1.9
   4-(1-D-Ribitylamino)-5-aminouracil + 3,4-dihydroxy-2-butanone 4-phosphate → 6,7-Dimethyl-8-(1-D-ribityl)lumazine + 2 H2O + phosphate  (cytoplasm)
   Genes: 1159056.3.1258_8.peg

3. riboflavin synthase (RBFSb), EC 2.5.1.9
   2 6,7-Dimethyl-8-(1-D-ribityl)lumazine → 4-(1-D-Ribitylamino)-5-aminouracil + Riboflavin  (cytoplasm)
   Genes: 1159056.3.1241_10.peg

4. Riboflavin Kinase (RBFK), EC 2.7.1.26
   ATP + Riboflavin → ADP + FMN + H+  (cytoplasm)
   Genes: 1159056.3.392_17_19.peg

5. FMN Adenylyltransferase (FMNAT), EC 2.7.7.2
   ATP + FMN + H+ → FAD + Diphosphate  (cytoplasm)
   Genes: 1159056.3.392_17_19.peg

6. diaminohydroxyphosphoribosylaminopryrimidine deaminase (25drapp) (DHPPDA2), EC 3.5.4.26
   2,5-Diamino-6-(ribosylamino)-4-(3H)-pyrimidinone 5-phosphate + H2O + H+ → 5-Amino-6-(5-phosphoribosylamino)uracil + Ammonium  (cytoplasm)
   Genes: 1159056.3.599_2_5.peg

7. 5-amino-6-(5-phosphoribosylamino)uracil reductase (APRAUR), EC 1.1.1.193
   5-Amino-6-(5-phosphoribosylamino)uracil + H+ + NADPH → 5-Amino-6-(5-phosphoribitylamino)uracil + NADP+  (cytoplasm)
   Genes: 1159056.3.599_2_5.peg

8. Ferroxidase (FERO), EC 1.16.3.1
   4 Fe2+ + 4 H+ + O2 → 4 Fe3+ + 2 H2O  (cytoplasm)
   Genes: HMPREF1428_RS06375

9. GTP cyclohydrolase II (GTPCII), EC 3.5.4.25
   GTP + 3 H2O → 2,5-Diamino-6-hydroxy-4-(5-phosphoribosylamino)-pyrimidine + Formate + 2 H+ + Diphosphate  (cytoplasm)
   Genes: 1159056.3."704_6.peg or 1159056.3.707".peg

10. diaminohydroxyphosphoribosylaminopyrimidine deaminase (DHPPDA), EC 3.5.4.26
   2,5-Diamino-6-hydroxy-4-(5-phosphoribosylamino)-pyrimidine + H2O + H+ → 5-Amino-6-(5-phosphoribosylamino)uracil + Ammonium  (cytoplasm)
   Genes: HMPREF1428_RS09035 and HMPREF1428_RS09035

11. GTP diphosphokinase (GTPDPK), EC 2.7.6.5
   ATP + GTP → AMP + Guanosine 3-diphosphate 5-triphosphate + H+  (cytoplasm)
   Genes: HMPREF1428_RS09690

12. 5-Nucleotidase (dTMP) (NTD5_a), EC 3.1.3.35, 3.1.3.5, 3.1.3.89
   H2O + NMN → phosphate + N-Ribosylnicotinamide  (cytoplasm)
   Genes: WP_001965026.1

Genes: 1159056.3.599_2_5.peg, 1159056.3.704_6.peg, HMPREF1428_RS09035, HMPREF1428_RS06375, 1159056.3.392_17_19.peg, 1159056.3."704_6.peg, 1159056.3.707".peg, HMPREF1428_RS09690, WP_001965026.1, 1159056.3.1258_8.peg, 1159056.3.1241_10.peg